Fatty acid elongation in Clostridium sp. CAG:58
Subsystem of 1262824.0 (lanl/friendlyNets), a genome-scale metabolic model of Clostridium sp. CAG:58. It holds 6 reactions and 1 gene.
The model file names no subsystems; reactions are grouped by the subsystem or pathway that their identifiers have in BiGG, VMH, KEGG or MetaCyc, so a group may be only a fragment of its pathway.

- Hexanoyl-CoA + Acetyl-CoA <=> 3-Oxooctanoyl-CoA + CoA in the cytosol. Hexanoyl-CoA:acetyl-CoA C-acyltransferase (EC 2.3.1.16), encoded by CDC49478.1.
- Octanoyl-CoA + Acetyl-CoA <=> 3-Oxodecanoyl-CoA + CoA in the cytosol. Octanoyl-CoA:acetyl-CoA C-acyltransferase (EC 2.3.1.16), encoded by CDC49478.1 or CDC49478.1.
- Myristoyl-CoA + Acetyl-CoA <=> 3-Oxopalmitoyl-CoA + CoA in the cytosol. myristoyl-CoA:acetylCoA C-myristoyltransferase (EC 2.3.1.155, 2.3.1.16), encoded by CDC49478.1.
- Decanoyl-CoA + Acetyl-CoA <=> 3-Oxododecanoyl-CoA + CoA in the cytosol. Decanoyl-CoA:acetyl-CoA C-acyltransferase (EC 2.3.1.16), encoded by CDC49478.1 or CDC49478.1.
- Butyryl-CoA + Acetyl-CoA <=> 3-Oxohexanoyl-CoA + CoA in the cytosol. butanoyl-CoA:acetyl-CoA C-butanoyltransferase (EC 2.3.1.16, 2.3.1.9), encoded by CDC49478.1 or CDC49478.1.
- Lauroyl-CoA + Acetyl-CoA <=> 3-Oxotetradecanoyl-CoA + CoA in the cytosol. Lauroyl-CoA:acetyl-CoA C-acyltransferase (EC 2.3.1.16), encoded by CDC49478.1 or CDC49478.1.